modelJoint_HS_ALL_c400 (opencobra/cobratoolbox): Glycolysis
Organism: Bacteroides thetaiotaomicron VPI-5482
11 reactions and 15 genes.

1. enolase
   HP2pg <=> HPh2o + HPpep  (cytosol)
   Genes: HP0154

2. fructose-bisphosphatase
   HPfdp + HPh2o => HPf6p + HPpi  (cytosol)
   Genes: HP1385

3. glucose-6-phosphate isomerase
   HPg6p <=> HPf6p  (cytosol)
   Genes: HP1166

4. glyceraldehyde-3-phosphate dehydrogenase
   HPg3p + HPnad + HPpi <=> HP13dpg + HPh + HPnadh  (cytosol)
   Genes: HP0921 or HP1346

5. phosphoglycerate kinase
   HP3pg + HPatp <=> HP13dpg + HPadp  (cytosol)
   Genes: HP1345

6. pyruvate dehydrogenase - FMN dependent
   HPcoa + HPfmn + HPh + HPpyr => HPaccoa + HPco2 + HPfmnh2  (cytosol)
   Genes: (HP1108) and (HP1109) and (HP1110) and (HP1111)

7. phosphoenolpyruvate synthase
   HPatp + HPh2o + HPpyr => HPamp + 2 HPh + HPpep + HPpi  (cytosol)
   Genes: HP0121

8. fructose-bisphosphate aldolase
   HPfdp <=> HPdhap + HPg3p  (cytosol)
   Genes: HP0176

9. triose-phosphate isomerase
   HPdhap <=> HPg3p  (cytosol)
   Genes: HP0194

10. hexokinase (D-glucose:ATP)
   HPatp + HPglc-D => HPadp + HPg6p + HPh  (cytosol)
   Genes: HP1103

11. phosphoglycerate mutase
   HP2pg <=> HP3pg  (cytosol)
   Genes: HP0974